gapfilled_cpd15432_c0 (C-CoMP-STC/GEM-mit1002): Glycerolipid metabolism
Organism: an organism or community that the file does not name
5 reactions and 8 genes.
The model file names no subsystems; reactions are grouped by the subsystem or pathway that their identifiers have in BiGG, VMH, KEGG or MetaCyc, so a group may be only a fragment of its pathway.

- ATP + Glycerol => ADP + H+ + Glycerol-3-phosphate in the cytosol. ATP:glycerol 3-phosphotransferase (EC 2.7.1.30), encoded by 191.
- NAD + Glycerol <=> NADH + H+ + D-Glyceraldehyde in the cytosol. Glycerol:NAD+ oxidoreductase (EC 1.1.1.-, 1.1.1.1, 1.1.1.21), encoded by 616 or 1394 or 3149 or 358 or 1446.
- H2O + NAD + D-Glyceraldehyde => NADH + 2 H+ + Glycerate in the cytosol. D-Glyceraldehyde:NAD+ oxidoreductase (EC 1.2.1.3), encoded by 517 or 3212.
- NAD + 1,3-Propanediol <=> NADH + H+ + 3-Hydroxypropanal in the cytosol. propane-1,3-diol:NAD+ 1-oxidoreductase (EC 1.1.1.202), no gene assigned.
- NAD + Glycerol <=> NADH + H+ + Glycerone in the cytosol. glycerol:NAD+ 2-oxidoreductase (EC 1.1.1.6), no gene assigned.

Genes: 191, 616, 1394, 3149, 358, 1446, 517, 3212